Glycolysis / Gluconeogenesis in Mycolicibacterium iranicum
Subsystem of 912594.4 (emmamglass/ProbioticsAndWomensHealth), a genome-scale metabolic model of Mycolicibacterium iranicum. It holds 27 reactions and 106 genes.
The model file names no subsystems; reactions are grouped by the subsystem or pathway that their identifiers have in BiGG, VMH, KEGG or MetaCyc, so a group may be only a fragment of its pathway.
Gene identifiers with a prefix, such as reh:H16_B1699, appear to be sequence matches in KEGG and can belong to other species.

1. ALCOHOL-DEHYDROG-RXN (rxn38034_c), EC 1.1.1.1, 1.1.1.71
   Ethanol + NAD <-> NADH + H+ + Acetaldehyde  (cytosol)
   Genes: reh:H16_B1699 or mit:OCO_22960 or mauu:NCTC10437_04924 or rrz:CS378_05535 or aau:AAur_1866 or tvo:TVG1348694 or mauu:NCTC10437_03082 or msm:MSMEG_6616 or mva:Mvan_5476 or hya:HY04AAS1_1631 or mauu:NCTC10437_00496 or rpb:RPB_1148 or ncv:NCAV_1789 or toy:FO059_07865 or chu:CHU_1246 or mye:AB431_25995 or mcb:Mycch_2807 or bal:BACI_c34570

2. Aldehyde Dehydrogenase, Putative (Aldh) (rxn31362_c), EC 1.2.1.3, 1.2.1.5
   H2O + NAD + Acetaldehyde <-> NADH + Acetate + 2 H+  (cytosol)
   Genes: mva:Mvan_4156 or mgo:AFA91_08340 or msp:Mspyr1_36850 or rop:ROP_pROB01-04030 or bxe:Bxe_A0172 or mauu:NCTC10437_01352 or mdu:MDUV_09910 or mdu:MDUV_09510 or mgi:Mflv_4119 or mgi:Mflv_1600 or mdu:MDUV_52250 or mauu:NCTC10437_00246 or mauu:NCTC10437_00103 or rme:Rmet_4856 or mdu:MDUV_29440

3. Acetyl-Coa Synthetase (rxn30338_c), EC 6.2.1.1
   ATP + CoA + Acetate -> PPi + AMP + Acetyl-CoA + H+  (cytosol)
   Genes: cwo:Cwoe_4442 or rch:RUM_09930 or mauu:NCTC10437_05185 or mva:Mvan_1407 or mgi:Mflv_4983 or mhd:Marky_1817 or mrb:Mrub_1301 or ati:AL072_28255 or mauu:NCTC10437_01277

4. DIHYDLIPACETRANS-RXN (rxn38077_c), EC 2.3.1.12
   Dihydrolipoamide + Acetyl-CoA <-> S-Acetyldihydrolipoamide + CoA  (cytosol)
   Genes: nen:NCHU2750_48310 or ais:BUW96_19380 or mauu:NCTC10437_04795 or mva:Mvan_1410 or rid:RIdsm_01061 or noh:G5V57_30820

5. 2-(alpha-Hydroxyethyl)thiamine diphosphate:lipoamide (rxn34254_c), EC 1.2.4.1
   Lipoamide + 2-Hydroxyethyl-ThPP <-> TPP + S-Acetyldihydrolipoamide  (cytosol)
   Genes: sqz:FQU76_30265 or mva:Mvan_1408 or sqz:FQU76_30270 or mgro:FZ046_12665 or mauu:NCTC10437_03509 or mye:AB431_12210

6. pyruvate dehydrogenase E1 component alpha subunit (rxn31361_c), EC 1.2.4.1, 2.2.1.6, 4.1.1.1
   Pyruvate + TPP + H+ -> CO2 + 2-Hydroxyethyl-ThPP  (cytosol)
   Genes: mauu:NCTC10437_00161 or mgi:Mflv_4238 or sqz:FQU76_30265 or mva:Mvan_5213 or mva:Mvan_2122 or mva:Mvan_1408 or sqz:FQU76_30270 or mauu:NCTC10437_04671 or mgro:FZ046_12665 or aja:AJAP_05535 or mauu:NCTC10437_03509 or mye:AB431_12210

7. pyruvate synthase (rxn35453_c), EC 1.2.7.-, 1.2.7.1
   CoA + Pyruvate + 2 Oxidizedferredoxin <-> CO2 + Acetyl-CoA + H+ + 2 Reducedferredoxin  (cytosol)
   Genes: msp:Mspyr1_20510 or mva:Mvan_3964

8. Aldehyde Dehydrogenase, Putative / Antiquitin, Putative (rxn31363_c), EC 1.2.1.3, 1.2.1.4, 1.2.1.5
   H2O + NADP + Acetaldehyde <-> NADPH + Acetate + 2 H+  (cytosol)
   Genes: mva:Mvan_1468

9. ATP:alpha-D-glucose 6-phosphotransferase (rxn38359_c), EC 2.7.1.1, 2.7.1.2
   ATP + ALPHA-D-GLUCOSE <-> ADP + H+ + 6-O-phosphonato-alpha-D-glucopyranose  (cytosol)
   Genes: thep:DYI95_002285 or ssyi:EKG83_08085 or rrd:RradSPS_0781 or art:Arth_0580 or mva:Mvan_1251

10. RXN-6182 (rxn38399_c), EC 5.3.1.9
   6-O-phosphonato-alpha-D-glucopyranose <-> 6-O-phosphonato-beta-D-fructofuranose  (cytosol)
   Genes: mauu:NCTC10437_04594 or sniv:SFSGTM_15350 or ase:ACPL_1061

11. D-fructose 1,6-diphosphatase (rxn30665_c), EC 3.1.3.11
   1,6-di-O-phosphonato-beta-D-fructofuranose + H2O <-> Phosphate + 6-O-phosphonato-beta-D-fructofuranose  (cytosol)
   Genes: mva:Mvan_4648

12. 6-phosphofructokinase (rxn38004_c), EC 2.7.1.11
   ATP + 6-O-phosphonato-beta-D-fructofuranose <-> ADP + H+ + 1,6-di-O-phosphonato-beta-D-fructofuranose  (cytosol)
   Genes: mva:Mvan_1394 or mgi:Mflv_4245

13. 1,6-Diphosphofructose aldolase (rxn38097_c), EC 4.1.2.13
   1,6-di-O-phosphonato-beta-D-fructofuranose <-> Glycerone-phosphate + Glyceraldehyde3-phosphate  (cytosol)
   Genes: msp:Mspyr1_28920 or mva:Mvan_0670

14. Triosephosphate Isomerase (rxn33035_c), EC 5.3.1.1
   Glyceraldehyde3-phosphate <-> Glycerone-phosphate  (cytosol)
   Genes: mauu:NCTC10437_02542 or salr:FQU85_08820

15. 3-phosphoglyceraldehyde dehydrogenase (rxn38113_c), EC 1.2.1.12, 1.2.1.59
   NAD + Phosphate + Glyceraldehyde3-phosphate <-> 1,3-Bisphospho-D-glycerate + NADH + H+  (cytosol)
   Genes: mauu:NCTC10437_02540

16. 3-PGK (rxn38257_c), EC 2.7.2.3
   ATP + 3-Phosphoglycerate <-> ADP + 1,3-Bisphospho-D-glycerate  (cytosol)
   Genes: mva:Mvan_2704

17. 2-Phospho-D-glycerate 2,3-phosphomutase (rxn35234_c), EC 5.4.2.1, 5.4.2.11, 5.4.2.12
   3-Phosphoglycerate <-> 2-Phospho-D-glycerate  (cytosol)
   Genes: mbry:B1812_20140 or rge:RGE_44310 or noz:DMB37_07705 or msg:MSMEI_6172 or mvq:MYVA_0660 or mph:MLP_17010 or myv:G155_15715 or vaa:AX767_06645 or mros:EHO51_15090

18. 14-3-2-protein (rxn37953_c), EC 4.2.1.11
   2-Phospho-D-glycerate <-> H2O + Phosphoenolpyruvate  (cytosol)
   Genes: pfla:Pflav_081640 or mva:Mvan_4771

19. ATP:pyruvate 2-O-phosphotransferase (rxn35242_c), EC 2.7.1.40
   ADP + Phosphoenolpyruvate + H+ <-> ATP + Pyruvate  (cytosol)
   Genes: mgi:Mflv_3591 or mlp:MLM_2537

20. Gtp:Oxaloacetate Carboxy-Lyase (Adding Gtp;Phosphoenolpyruvate-Forming) (rxn00305_c), EC 4.1.1.32
   Oxaloacetate + GTP <-> CO2 + GDP + Phosphoenolpyruvate  (cytosol)
   Genes: mgi:Mflv_0451

21. Phosphoglucomutase (rxn33867_c), EC 5.4.2.2, 5.4.2.5
   Glucose-1-phosphate <-> D-glucose-6-phosphate  (cytosol)
   Genes: mvq:MYVA_1830 or salx:SALLE_v1c03860

22. Glucose-6-Phosphate Isomerase (rxn34220_c), EC 5.1.3.15, 5.3.1.9
   D-glucose-6-phosphate <-> beta-D-Glucose 6-phosphate  (cytosol)
   Genes: mauu:NCTC10437_04594 or sniv:SFSGTM_15350 or ase:ACPL_1061

23. Glucokinase (rxn33404_c), EC 2.7.1.1, 2.7.1.2
   ATP + beta-D-Glucose <-> ADP + H+ + beta-D-Glucose 6-phosphate  (cytosol)
   Genes: thep:DYI95_002285 or ssyi:EKG83_08085 or rrd:RradSPS_0781 or art:Arth_0580 or mva:Mvan_1251

24. Glucose-6-Phosphate Isomerase (rxn33486_c), EC 5.3.1.9
   beta-D-Glucose 6-phosphate <-> D-fructose-6-phosphate  (cytosol)
   Genes: mauu:NCTC10437_04594 or sniv:SFSGTM_15350 or ase:ACPL_1061

25. Aldose 1-epimerase (rxn34185_c), EC 5.1.3.3
   D-Glucose <-> beta-D-Glucose  (cytosol)
   Genes: mgi:Mflv_0256 or mphl:MPHLCCUG_01545

26. Enzyme N6-(Dihydrolipoyl)Lysine:Nad+ Oxidoreductase; Dihydrolipoyl Dehydrogenase (rxn31329_c), EC 1.8.1.4
   NAD + Dihydrolipoamide-E <-> Enzyme N6-(lipoyl)lysine + NADH + H+  (cytosol)
   Genes: nsr:NS506_03143 or cthm:CFE_2278 or pmad:BAY61_14600 or mva:Mvan_0794 or sace:GIY23_15780 or gsb:GSUB_12350 or cdrk:B9W14_22275 or hym:N008_21590

27. Itp:Oxaloacetate Carboxy-Lyase (Adding Itp; Phosphoenolpyruvate-Forming) (rxn00519_c), EC 4.1.1.32
   Oxaloacetate + ITP -> IDP + CO2 + Phosphoenolpyruvate  (cytosol)
   Genes: mgi:Mflv_0451

Genes: mauu:NCTC10437_00161, mgi:Mflv_4238, sqz:FQU76_30265, mva:Mvan_5213, mva:Mvan_2122, mva:Mvan_1408, sqz:FQU76_30270, mauu:NCTC10437_04671, mgro:FZ046_12665, aja:AJAP_05535, mauu:NCTC10437_03509, mye:AB431_12210, mauu:NCTC10437_02540, mva:Mvan_4156, mgo:AFA91_08340, msp:Mspyr1_36850, rop:ROP_pROB01-04030, bxe:Bxe_A0172, mauu:NCTC10437_01352, mdu:MDUV_09910, mdu:MDUV_09510, mgi:Mflv_4119, mgi:Mflv_1600, mdu:MDUV_52250, mauu:NCTC10437_00246, mauu:NCTC10437_00103, rme:Rmet_4856, mdu:MDUV_29440, pfla:Pflav_081640, mva:Mvan_4771, nen:NCHU2750_48310, ais:BUW96_19380, mauu:NCTC10437_04795, mva:Mvan_1410, rid:RIdsm_01061, noh:G5V57_30820, reh:H16_B1699, mit:OCO_22960, mauu:NCTC10437_04924, rrz:CS378_05535, aau:AAur_1866, tvo:TVG1348694, mauu:NCTC10437_03082, msm:MSMEG_6616, mva:Mvan_5476, hya:HY04AAS1_1631, mauu:NCTC10437_00496, rpb:RPB_1148, ncv:NCAV_1789, toy:FO059_07865, chu:CHU_1246, mye:AB431_25995, mcb:Mycch_2807, bal:BACI_c34570, thep:DYI95_002285, ssyi:EKG83_08085, rrd:RradSPS_0781, art:Arth_0580, mva:Mvan_1251, mbry:B1812_20140, rge:RGE_44310, noz:DMB37_07705, msg:MSMEI_6172, mvq:MYVA_0660, mph:MLP_17010, myv:G155_15715, vaa:AX767_06645, mros:EHO51_15090, cwo:Cwoe_4442, rch:RUM_09930, mauu:NCTC10437_05185, mva:Mvan_1407, mgi:Mflv_4983, mhd:Marky_1817, mrb:Mrub_1301, ati:AL072_28255, mauu:NCTC10437_01277, mvq:MYVA_1830, salx:SALLE_v1c03860, mgi:Mflv_0256, mphl:MPHLCCUG_01545, mgi:Mflv_3591, mlp:MLM_2537, msp:Mspyr1_20510, mva:Mvan_3964, mauu:NCTC10437_04594, sniv:SFSGTM_15350, ase:ACPL_1061, mva:Mvan_4648, mauu:NCTC10437_02542, salr:FQU85_08820, nsr:NS506_03143, cthm:CFE_2278, pmad:BAY61_14600, mva:Mvan_0794, sace:GIY23_15780, gsb:GSUB_12350, cdrk:B9W14_22275, hym:N008_21590, msp:Mspyr1_28920, mva:Mvan_0670, mgi:Mflv_0451, mva:Mvan_1394, mgi:Mflv_4245, mva:Mvan_2704, mva:Mvan_1468